AGORA2 Neisseria sicca ATCC 29256, a genome-scale metabolic model of Neisseria sicca ATCC 29256: subsystems with one or two reactions
Reactions are grouped by the subsystem they have in other AGORA2 strains.

1. 4-Nitrophenyl phosphate phosphohydrolase, EC 3.1.3.1, 3.1.3.2, 3.1.3.41
   4-nitrophenyl phosphate(2-) + H2O → H+ + phosphate + 4-Hydroxynitrobenzene, p-Nitrophenol  (cytoplasm)
   Genes: NEISICOT_RS05980
Subsystem: Aminobenzoate degradation

1. arabinose-5-phosphate isomerase, EC 5.3.1.13
   D-ribulose 5-phosphate(2-) ⇌ D-Arabinose 5-phosphate  (cytoplasm)
   Genes: NEISICOT_RS03830
Subsystem: Pentose and glucuronate interconversions

1. Acetyl Coenzyme A Acp Transacylase, EC 2.3.1.38
   acyl carrier protein + Acetyl-CoA ⇌ Acetyl-ACP + CoA  (cytoplasm)
   Genes: NEISICOT_RS02935 and (NEISICOT_RS07650 or NEISICOT_RS11180)
2. Malonyl Coenzyme A-Acp Transacylase, EC 2.3.1.85
   acyl carrier protein + Malonyl-CoA ⇌ CoA + Malonyl-[acyl-carrier protein]  (cytoplasm)
   Genes: NEISICOT_RS02925
Subsystem: Fatty acid oxidation

1. DUTP Diphosphatase, EC 3.6.1.-, 3.6.1.23, 3.6.1.9
   dUTP + H2O → dUMP + H+ + Diphosphate  (cytoplasm)
   Genes: NEISICOT_RS04810
2. 5-Nucleotidase (dUMP), EC 3.1.3.5, 3.1.3.89
   dUMP + H2O → Deoxyuridine + phosphate  (cytoplasm)
   Genes: NEISICOT_RS04505
Subsystem: Pyrimidine catabolism

1. Glucose-1-Phosphate Thymidylyltransferase, EC 2.7.7.24
   dTTP + D-Glucose 1-phosphate + H+ → dTDP-glucose(2-) + Diphosphate  (cytoplasm)
   Genes: NEISICOT_RS11895 or NEISICOT_RS03950
2. DTDPglucose 4, 6-Dehydratase, EC 4.2.1.46
   dTDP-glucose(2-) → dTDP-4-dehydro-6-deoxy-alpha-D-glucose(2-) + H2O  (cytoplasm)
   Genes: NEISICOT_RS11905
Subsystem: Nucleotide sugar metabolism

1. UTP-Glucose-1-Phosphate Uridylyltransferase, EC 2.7.7.9
   D-Glucose 1-phosphate + H+ + UTP ⇌ Diphosphate + UDPglucose  (cytoplasm)
   Genes: NEISICOT_RS09835
Subsystem: Galactose metabolism

1. glutamyl-tRNA reductase, EC 1.2.1.70
   L-Glutamyl-tRNA(Glu) + H+ + NADPH → L-Glutamate 1-semialdehyde + NADP+ + tRNA (Glu)  (cytoplasm)
   Genes: NEISICOT_RS12435
2. Glutamyl-tRNA synthetase, EC 6.1.1.17
   ATP + L-glutamate + tRNA (Glu) → AMP + L-Glutamyl-tRNA(Glu) + Diphosphate  (cytoplasm)
   Genes: NEISICOT_RS11155
Subsystem: tRNA Charging

1. Glyoxylate Oxidase
   glyoxylate + H2O + NAD+ → 2 H+ + NADH + oxalate(2-)  (cytoplasm)
   Genes: NEISICOT_RS02600 or NEISICOT_RS10760
2. Phosphoglycolate Phosphatase, EC 3.1.3.18
   2-phosphonatoglycolate(3-) + H2O → glycolate + phosphate  (cytoplasm)
   Genes: NEISICOT_RS11785
Subsystem: Glyoxylate and dicarboxylate metabolism

1. Carboxylic Acid Dissociation, EC 4.2.1.1
   CO2 + H2O ⇌ H+ + Bicarbonate  (cytoplasm)
   Genes: NEISICOT_RS12320 or NEISICOT_RS11025 or NEISICOT_RS11300 or NEISICOT_RS12325
Subsystem: Miscellaneous

1. isochorismatase, EC 3.3.2.1
   H2O + Isochorismate → 2,3-Dihydro-2,3-dihydroxybenzoate + Pyruvate  (cytoplasm)
   Genes: NEISICOT_RS00240
Subsystem: Biosynthesis of siderophore group nonribosomal peptides

1. Inorganic Diphosphatase, EC 3.6.1.1
   H2O + Diphosphate → H+ + 2 phosphate  (cytoplasm)
   Genes: NEISICOT_RS03400
Subsystem: Oxidative phosphorylation

1. NADPH protein-disulfide oxidoreductase
   NADP+ + Protein dithiol ⇌ H+ + NADPH + Protein disulfide  (cytoplasm)
   Genes: NEISICOT_RS08820
2. Peptide-methionine thioredoxin-disulfide S-oxidoreductase
   H2O + Peptide-L-methionine + Oxidized thioredoxin ⇌ Peptide-L-methionine (R)-S-oxide + Reduced thioredoxin  (cytoplasm)
   Genes: NEISICOT_RS11045
Subsystem: Others

1. ATP:(R)-Glycerate 3-Phosphotransferase Ec:2.7.1.31
   ATP + D-glycerate → 3-Phospho-D-glycerate + ADP + H+  (cytoplasm)
   Genes: NEISICOT_RS00925
Subsystem: Unassigned